Lysine metabolism in Escherichia coli SE15
Subsystem of AGORA2 Escherichia coli SE15, a genome-scale metabolic model of Escherichia coli SE15, version 2.01. It holds 15 reactions and 14 genes.

- L-Aspartate 4-semialdehyde + Pyruvate ⇌ 4-hydroxy-tetrahydrodipicolinate + H2O + H+ in the cytosol. 4-hydroxy-tetrahydrodipicolinate synthase, encoded by 431946.3.2438.peg or 431946.3.639.peg or 431946.3.71.peg.
- 4-hydroxy-tetrahydrodipicolinate + H+ + NADH ⇌ H2O + NAD+ + 2,3,4,5-Tetrahydrodipicolinate in the cytosol. 4-hydroxy-tetrahydrodipicolinate reductase, encoded by 431946.3.30.peg.
- H2O + Succinyl-CoA + 2,3,4,5-Tetrahydrodipicolinate → CoA + N-Succinyl-2-L-amino-6-oxoheptanedioate in the cytosol. tetrahydrodipicolinate succinylase (EC 2.3.1.117), encoded by 431946.3.185.peg. MetaNetX MNXR5036.
- 2-Oxoglutarate + N-Succinyl-LL-2,6-diaminoheptanedioate ⇌ L-glutamate + N-Succinyl-2-L-amino-6-oxoheptanedioate in the cytosol. succinyldiaminopimelate transaminase (EC 2.6.1.17), encoded by 431946.3.3320_8.peg. MetaNetX MNXR32377.
- 5-Aminopentanoate + 2-Oxoglutarate ⇌ L-glutamate + 5-Oxopentanoate in the cytosol. 5-aminopentanoate:2-oxoglutarate aminotransferase (EC 2.6.1.48), no gene assigned. MetaNetX MNXR30727.
- H2O + NAD+ + 5-Oxopentanoate ⇌ Glutarate + 2 H+ + NADH in the cytosol. glutarate-semialdehyde:NAD+ oxidoreductase (EC 1.2.1.20), no gene assigned. MetaNetX MNXR4009.
- ATP + CoA + Glutarate → ADP + glutaryl-CoA(5-) + phosphate in the cytosol. glutaryl-CoA synthetase (EC 6.2.1.6), no gene assigned.
- H2O + N6-Acetyl-LL-2,6-diaminoheptanedioate ⇌ LL-2,6-Diaminoheptanedioate + Acetate in the cytosol. N-acetyl-L,L-diaminopimelate deacetylase (EC 3.5.1.47), encoded by 431946.3.3794_17.peg. MetaNetX MNXR6536.
- LL-2,6-Diaminoheptanedioate ⇌ meso-2,6-Diaminoheptanedioate in the cytosol. diaminopimelate epimerase (EC 5.1.1.7), encoded by ECSF_RS19390. MetaNetX MNXR1432.
- meso-2,6-Diaminoheptanedioate + H+ → CO2 + L-lysine in the cytosol. diaminopimelate decarboxylase (EC 4.1.1.20), encoded by 431946.3.2129_21.peg or 431946.3.3809_22.peg. MetaNetX MNXR1430.
- L-lysine ⇌ (3S)-3,6-Diaminohexanoate in the cytosol. Lysine 2,3-aminomutase (EC 5.4.3.2), encoded by ECSF_RS21465. MetaNetX MNXR3345.
- H+ + L-lysine → 1,5-Diaminopentane + CO2 in the cytosol. lysine decarboxylase (EC 4.1.1.18), encoded by ECSF_RS21390 or ECSF_RS01030. MetaNetX MNXR3346.
- 1,5-Diaminopentane + 2-Oxoglutarate → L-glutamate + H2O + H+ + Piperideine in the cytosol. Cadaverine aminotranferase, no gene assigned.
- 2 H2O + NAD+ + Piperideine → 5-Aminopentanoate + H+ + NADH in the cytosol. Piperideine dehydrogenase (EC 1.5.1), no gene assigned.
- H2O + N-Succinyl-LL-2,6-diaminoheptanedioate → LL-2,6-Diaminoheptanedioate + Succinate in the cytosol. succinyl-diaminopimelate desuccinylase (EC 3.5.1.18), encoded by 431946.3.2430.peg. MetaNetX MNXR4792.